Drug metabolism in Streptococcus pneumoniae GA07228
Subsystem of AGORA2 Streptococcus pneumoniae GA07228, a genome-scale metabolic model of Streptococcus pneumoniae GA07228, version 2.01. It holds 5 reactions and 3 genes.

reaction | equation | compartment | EC | gene rule | PMID
CAP_NR: Chloramphenicol Microbiota nitroreduction | Chloramphenicol + proton + Nicotinamide adenine dinucleotide phosphate - reduced <-> Water + Nicotinamide adenine dinucleotide phosphate + Nitrosochloramphenicol | cytosol | - | 760754.3.604.peg | -
CZP_NR: Clonazepam Microbiota nitroreduction | Clonazepam + 3 proton + 3 Nicotinamide adenine dinucleotide phosphate - reduced <-> 7-Aminoclonazepam + 2 Water + 3 Nicotinamide adenine dinucleotide phosphate | cytosol | - | 760754.3.604.peg | -
DFDCYTDD: Cytidine Deaminase (Gemcitabine) | Gemcitabine + Water + proton -> 2,2-Difluorodeoxyuridine + Ammonium | cytosol | - | 760754.3.807.peg | -
GALASE_LACTLe: B-Galactosidase (Lactulose), Extracellular | Water + Lactulose -> D-Fructose + D-Galactose | extracellular space | - | 760754.3.630_8.peg | -
NZP_NR: Nitrazepam Microbiota nitroreduction | 3 proton + 3 Nicotinamide adenine dinucleotide phosphate - reduced + Nitrazepam, Benzalin, Neozepam <-> 7-Amino Nitrozepam + 2 Water + 3 Nicotinamide adenine dinucleotide phosphate | cytosol | - | 760754.3.604.peg | -